One subsystem of NT5001 (franciscozorrilla/melanie_screen_GEMs), a genome-scale metabolic model of an organism or community that the file does not name: 3 reactions and 3 genes.
The model file names no subsystems; reactions are grouped by the subsystem or pathway that their identifiers have in BiGG, VMH, KEGG or MetaCyc, so a group may be only a fragment of its pathway.

1. Fatty acid  CoA ligase  hexadecanoate, EC 6.2.1.3
   ATP + Coenzyme A + Hexadecanoate (n-C16:0) -> AMP + Palmitoyl-CoA (n-C16:0CoA) + Diphosphate  (cytosol)
   Genes: NZ_AP025240_1_1612 or NZ_AP025240_1_2175 or NZ_AP025240_1_2723

2. Fatty acid  CoA ligase  hexadecenoate
   ATP + Coenzyme A + Hexadecenoate (n-C16:1) -> AMP + Hexadecenoyl-CoA (n-C16:1CoA) + Diphosphate  (cytosol)
   Genes: NZ_AP025240_1_2175 or NZ_AP025240_1_2723

3. Fatty acid  CoA ligase  octadecenoate
   ATP + Coenzyme A + Octadecenoate (n-C18:1) -> AMP + Octadecenoyl-CoA (n-C18:1CoA) + Diphosphate  (cytosol)
   Genes: NZ_AP025240_1_2175 or NZ_AP025240_1_2723

Subsystem: Fatty acid activation